Glyoxylate and dicarboxylate metabolism in Saccharomyces cerevisiae S288C
Subsystem of The Consensus Genome-Scale Metabolic Model of Yeast (hongzhonglu/digital_cell_course), a genome-scale metabolic model of Saccharomyces cerevisiae S288C. It holds 7 reactions and 3 genes.

1. catalase, EC 1.11.1.6
   2 hydrogen peroxide => 2 H2O + oxygen  (cytoplasm)
   Genes: CTT1
   Evidence: PMID 3536508
   Note: KEGG ID curated (PR #220)

2. oxalate:CoA ligase (AMP-forming), EC 6.-.-.-
   ATP + CoA + Oxalate <=> AMP + diphosphate + Oxalyl-CoA  (peroxisome)
   Genes: PCS60
   Note: added after new annotation (PR #142)

3. 2-phosphoglycolate phosphohydrolase, EC 3.1.3.18
   H2O + 2-phosphoglycolate => phosphate + glycolate  (cytoplasm)
   Note: added after the Biolog update (PR #149); rhea:14369;2-phosphoglycolate_P Source

4. Glycolate:NAD+ oxidoreductase, EC 1.1.1.26
   NAD + glycolate <=> glyoxylate + H+ + NADH  (cytoplasm)
   Genes: GOR1
   Note: added after new annotation (PR #142)

5. 3-oxalomalate glyoxylate-lyase (oxaloacetate-forming), EC 4.1.3.13
   3-oxalomalate(3-) <=> glyoxylate + oxaloacetate  (cytoplasm)
   Note: added after the Biolog update (PR #149); rhea:22032;3-oxalomalate(3-)_C Source

6. seed:rxn00681
   CoA + H+ + 2-hydroxyglutarate <=> glyoxylate + H2O + propionyl-CoA  (cytoplasm)
   Note: metabolites observed in metabolomics data (PR #156) | model.S(400,3932) curated (PR #222) | model.S(601,3932) curated (PR #222) | model.S(610,3932) curated (PR #222)

7. malate/beta-methylmalate synthase, EC 2.3.3.-
   glyoxylate + H2O + propionyl-CoA => CoA + H+ + (2R,3S)-3-methylmalate  (cytoplasm)
   Note: metabolites observed in metabolomics data (PR #156)

Genes: CTT1, PCS60, GOR1